P1_G3 (Mvgnu/glyclact): Nucleotide Salvage Pathway
Organism: an organism or community that the file does not name
145 reactions and 119 genes.
The model file names no subsystems; reactions are grouped by the subsystem or pathway that their identifiers have in BiGG, VMH, KEGG or MetaCyc, so a group may be only a fragment of its pathway.

- 2',3'-Cyclic UMP + H2O => 3 UMP + H+ in the periplasm. 2',3'-cyclic-nucleotide phosphodiesterase (UMP) (periplasm) (EC 3.1.4.16), encoded by IHANNKHC_01511.
- 3 UMP + H2O => Phosphate + Uridine in the periplasm. 3'-nucleotidase (UMP) (periplasm) (EC 3.1.3.6), encoded by IHANNKHC_01511 or IHANNKHC_02023.
- 2',3'-Cyclic CMP + H2O => 3 CMP + H+ in the periplasm. 2',3'-cyclic-nucleotide phosphodiesterase (CMP) (periplasm) (EC 3.1.4.16), encoded by IHANNKHC_01511.
- 3 CMP + H2O => Cytidine + Phosphate in the periplasm. 3'-nucleotidase (CMP) (periplasm) (EC 3.1.3.6), encoded by IHANNKHC_01511 or IHANNKHC_02023 or IHANNKHC_03715.
- 2',3'-Cyclic AMP + H2O => 3 AMP + H+ in the periplasm. 2',3'-cyclic-nucleotide phosphodiesterase (AMP) (periplasm) (EC 3.1.4.16), encoded by IHANNKHC_01511.
- 3 AMP + H2O => Adenosine + Phosphate in the periplasm. 3'-nucleotidase (AMP) (periplasm) (EC 3.1.3.6), encoded by IHANNKHC_01511 or IHANNKHC_02023 or IHANNKHC_03715.
- 2',3'-Cyclic GMP + H2O => Guanosine 3 phosphate + H+ in the periplasm. 2',3'-cyclic-nucleotide phosphodiesterase (GMP) (periplasm) (EC 3.1.4.16), encoded by IHANNKHC_01511.
- Guanosine 3 phosphate + H2O => Guanosine + Phosphate in the periplasm. 3'-nucleotidase (GMP) (periplasm) (EC 3.1.3.6), encoded by IHANNKHC_01511 or IHANNKHC_02023.
- AMP + ATP <=> 2 ADP in the cytosol. Adenylate kinase (EC 2.7.4.3), encoded by IHANNKHC_00443 or IHANNKHC_02484.
- AMP + GTP <=> ADP + GDP in the cytosol. Adentylate kinase (GTP) (EC 2.7.4.10, 2.7.4.4), encoded by IHANNKHC_00443.
- ATP => CAMP + Diphosphate in the cytosol. Adenylate cyclase (EC 4.6.1.1), encoded by IHANNKHC_03879 or IHANNKHC_04263.
- CAMP + H2O => AMP + H+ in the cytosol. 3',5'-cyclic-nucleotide phosphodiesterase (EC 3.1.4.17, 3.1.4.53), encoded by IHANNKHC_00028 or IHANNKHC_01392 or IHANNKHC_03425 or IHANNKHC_03862.
- ADPribose + H2O => AMP + 2 H+ + Alpha-D-Ribose 5-phosphate in the cytosol. ADPribose diphosphatase (EC 3.6.1.13), encoded by IHANNKHC_00584 or IHANNKHC_01394 or IHANNKHC_01664 or IHANNKHC_03355.
- AMP + H2O => Adenine + Alpha-D-Ribose 5-phosphate in the cytosol. AMP nucleosidase (EC 3.2.2.4), encoded by IHANNKHC_00113.
- Adenine + 5-Phospho-alpha-D-ribose 1-diphosphate => AMP + Diphosphate in the cytosol. Adenine phosphoribosyltransferase (EC 2.4.2.7, 2.4.2.8), encoded by IHANNKHC_00434 or IHANNKHC_02822.
- Adenosine + Phosphate <=> Adenine + Alpha-D-Ribose 1-phosphate in the cytosol. Purine-nucleoside phosphorylase (Adenosine) (EC 2.4.2.1), encoded by IHANNKHC_00009 or IHANNKHC_01222 or IHANNKHC_03822.
- Deoxyadenosine + Phosphate <=> 2-Deoxy-D-ribose 1-phosphate + Adenine in the cytosol. Purine-nucleoside phosphorylase (Deoxyadenosine) (EC 2.4.2.1), encoded by IHANNKHC_00009 or IHANNKHC_01222.
- Deoxyuridine + Phosphate <=> 2-Deoxy-D-ribose 1-phosphate + Uracil in the cytosol. Deoxyuridine phosphorylase (EC 2.4.2.1, 2.4.2.2, 2.4.2.3, 2.4.2.4), encoded by IHANNKHC_01222 or IHANNKHC_01224.
- Deoxyguanosine + Phosphate <=> 2-Deoxy-D-ribose 1-phosphate + Guanine in the cytosol. Purine-nucleoside phosphorylase (Deoxyguanosine) (EC 2.4.2.1, 2.4.2.4), encoded by IHANNKHC_00009 or IHANNKHC_01222 or IHANNKHC_04428.
- Deoxyinosine + Phosphate <=> 2-Deoxy-D-ribose 1-phosphate + Hypoxanthine in the cytosol. Purine-nucleoside phosphorylase (Deoxyinosine) (EC 2.4.2.1, 2.4.2.4), encoded by IHANNKHC_00009 or IHANNKHC_01222 or IHANNKHC_04428.
- Phosphate + Thymidine <=> 2-Deoxy-D-ribose 1-phosphate + Thymine in the cytosol. Thymidine phosphorylase (EC 2.4.2.2, 2.4.2.4), encoded by IHANNKHC_01224.
- Hypoxanthine + 5-Phospho-alpha-D-ribose 1-diphosphate => IMP + Diphosphate in the cytosol. Hypoxanthine phosphoribosyltransferase (Hypoxanthine) (EC 2.4.2.8), encoded by IHANNKHC_00308 or IHANNKHC_01053 or IHANNKHC_02822.
- H2O + IMP => Inosine + Phosphate in the cytosol. 5'-nucleotidase (IMP) (EC 3.1.3.5, 3.1.3.99), encoded by IHANNKHC_03715.
- H2O + Inosine => Hypoxanthine + D-Ribose in the cytosol. Inosine hydrolase (EC 3.2.2.1, 3.2.2.2, 3.2.2.8), encoded by IHANNKHC_03315.
- Inosine + Phosphate <=> Hypoxanthine + Alpha-D-Ribose 1-phosphate in the cytosol. Purine-nucleoside phosphorylase (Inosine) (EC 2.4.2.1, 2.4.2.15), encoded by IHANNKHC_00009 or IHANNKHC_01222 or IHANNKHC_04428.
- Guanosine + Phosphate <=> Guanine + Alpha-D-Ribose 1-phosphate in the cytosol. Purine-nucleoside phosphorylase (Guanosine) (EC 2.4.2.1, 2.4.2.15), encoded by IHANNKHC_00009 or IHANNKHC_01222 or IHANNKHC_04428.
- Guanine + 5-Phospho-alpha-D-ribose 1-diphosphate => GMP + Diphosphate in the cytosol. Guanine phosphoribosyltransferase (EC 2.4.2.22, 2.4.2.7, 2.4.2.8), encoded by IHANNKHC_00308 or IHANNKHC_01053 or IHANNKHC_02822.
- ATP + GMP <=> ADP + GDP in the cytosol. Guanylate kinase (GMP:ATP) (EC 2.7.4.8), encoded by IHANNKHC_02384.
- GMP + H2O => Guanosine + Phosphate in the cytosol. 5'-nucleotidase (GMP) (EC 3.1.3.5), encoded by IHANNKHC_03715 or IHANNKHC_03806.
- ATP + Guanosine => ADP + GMP + H+ in the cytosol. Guanosine kinase (EC 2.7.1.73), encoded by IHANNKHC_00445.
- Phosphate + Xanthosine <=> Alpha-D-Ribose 1-phosphate + Xanthine in the cytosol. Purine-nucleoside phosphorylase (Xanthosine) (EC 2.4.2.-, 2.4.2.1), encoded by IHANNKHC_00009 or IHANNKHC_04428.
- Phosphate + Uridine <=> Alpha-D-Ribose 1-phosphate + Uracil in the cytosol. Pyrimidine-nucleoside phosphorylase (uracil) (EC 2.4.2.2, 2.4.2.3), encoded by IHANNKHC_04233.
- H+ + NADH + O2 + Uracil => NAD+ + Ureidoacrylate peracid in the cytosol. Pyrimidine oxygenase, encoded by IHANNKHC_04694 or (IHANNKHC_04694 and IHANNKHC_04698).
- H2O + Ureidoacrylate peracid => Carbamate + H+ + Peroxyaminoacrylate in the cytosol. Peroxyureidoacrylate hydrolase (EC 3.5.1.110), encoded by IHANNKHC_04697.
- Carbamate + 2 H+ => CO2 + Ammonium in the cytosol. Carbamate deaminase (EC 3.5.1.110, 4.2.1.104), spontaneous (no gene).
- NADH + Peroxyaminoacrylate => 3-Aminoacrylate + H2O + NAD+ in the cytosol. Peroxyaminoacrylate reductase, encoded by IHANNKHC_04696.
- 3-Aminoacrylate + H2O + H+ => Malonate semialdehyde + Ammonium in the cytosol. 3-aminoacrylate hydrolase (EC 3.5.1.-), encoded by IHANNKHC_04695.
- 5-Phospho-alpha-D-ribose 1-diphosphate + Uracil => Diphosphate + UMP in the cytosol. Uracil phosphoribosyltransferase (EC 2.4.2.9), encoded by IHANNKHC_01809.
- H2O + UMP => Phosphate + Uridine in the cytosol. 5'-nucleotidase (UMP) (EC 3.1.3.5), encoded by IHANNKHC_03715 or IHANNKHC_03806 or IHANNKHC_04868.
- ATP + Uridine => ADP + H+ + UMP in the cytosol. Uridine kinase  ATPUridine (EC 2.7.1.213, 2.7.1.48), encoded by IHANNKHC_00215.
- ATP + UMP <=> ADP + UDP in the cytosol. UMP kinase (EC 2.7.4.14, 2.7.4.22, 2.7.4.4), encoded by IHANNKHC_01019 or IHANNKHC_02685.
- GTP + Uridine => GDP + H+ + UMP in the cytosol. Uridine kinase (GTP:Uridine) (EC 2.7.1.48), encoded by IHANNKHC_00215.
- 5-Phospho-alpha-D-ribose 1-diphosphate + Xanthine => Diphosphate + Xanthosine 5'-phosphate in the cytosol. Xanthine phosphoribosyltransferase (EC 2.4.2.22, 2.4.2.8), encoded by IHANNKHC_00308 or IHANNKHC_02822.
- H2O + Xanthosine 5'-phosphate => Phosphate + Xanthosine in the cytosol. 5'-nucleotidase (XMP) (EC 3.1.3.5), encoded by IHANNKHC_03715.
- H2O + Xanthosine => D-Ribose + Xanthine in the cytosol. Xanthosine hydrolase (EC 3.2.2.1), encoded by IHANNKHC_03315.
- ATP + Inosine => ADP + H+ + IMP in the cytosol. Insosine kinase (EC 2.7.1.73), encoded by IHANNKHC_00445.
- 2 ATP + H+ => P1,P4-Bis(5'-adenosyl) tetraphosphate + Diphosphate in the cytosol. Ap4A synthetase (EC 2.7.7), encoded by IHANNKHC_00818.
- P1,P4-Bis(5'-adenosyl) tetraphosphate + H2O => 2 ADP + 2 H+ in the cytosol. Ap4A hydrolase (EC 3.6.1.41), encoded by IHANNKHC_01157 or IHANNKHC_04929.
- ATP + H2O + H+ => ITP + Ammonium in the cytosol. ATP amine hydrolysis (spontaneous) (EC 3.5.4.17, 3.5.4.18), spontaneous (no gene).
- AMP + ITP <=> ADP + IDP in the cytosol. Adentylate kinase (ITP), encoded by IHANNKHC_00443.
- H2O + ITP => H+ + IDP + Phosphate in the cytosol. Nucleoside-triphosphatase (ITP) (EC 3.6.1.5), encoded by IHANNKHC_01199 or IHANNKHC_01541.
- H2O + ITP => H+ + IMP + Diphosphate in the cytosol. Nucleoside triphosphate pyrophosphorylase (itp) (EC 3.6.1.-, 3.6.1.8, 3.6.1.9), encoded by IHANNKHC_00870.
- Cytosine + H2O + H+ => Ammonium + Uracil in the cytosol. Cytosine deaminase (EC 3.5.4.1), encoded by IHANNKHC_01890.
- ATP + CMP <=> ADP + CDP in the cytosol. Cytidylate kinase (CMP) (EC 2.7.4.14, 2.7.4.25), encoded by IHANNKHC_02685.
- CDP + H2O => CMP + H+ + Phosphate in the cytosol. CDP phosphohydrolase (EC 3.6.1.5, 3.6.1.6), encoded by IHANNKHC_02419.
- ATP + CDP <=> ADP + CTP in the cytosol. Nucleoside-diphosphate kinase (ATP:CDP) (EC 2.7.4.6), encoded by IHANNKHC_00443 or IHANNKHC_01866.
- CTP + H2O => CDP + H+ + Phosphate in the cytosol. Nucleoside-triphosphatase (CTP) (EC 3.6.1.15, 3.6.1.5), encoded by IHANNKHC_01541 or IHANNKHC_02392.
- CDP + H+ + Phosphoenolpyruvate => CTP + Pyruvate in the cytosol. Pyruvate kinase(4) (EC 2.7.1.40), encoded by IHANNKHC_01979.
- CTP + H2O => CMP + H+ + Diphosphate in the cytosol. Nucleoside triphosphate pyrophosphorylase (ctp) (EC 3.6.1.65, 3.6.1.8, 3.6.1.9), encoded by IHANNKHC_01898 or IHANNKHC_03742.
- CTP + Reduced thioredoxin => DCTP + H2O + Oxidized thioredoxin in the cytosol. Ribonucleoside triphosphate reductase  CTP (EC 1.17.4.2), encoded by IHANNKHC_02873.
- DCTP + H2O + H+ => DUTP + Ammonium in the cytosol. DCTP deaminase (EC 3.5.4.13), encoded by IHANNKHC_00214.
- DUTP + H2O => DUMP + H+ + Diphosphate in the cytosol. DUTP diphosphatase (EC 3.6.1.-, 3.6.1.23, 3.6.1.9), encoded by IHANNKHC_02395.
- DUMP + H2O => Deoxyuridine + Phosphate in the cytosol. 5'-nucleotidase (dUMP) (EC 3.1.3.5, 3.1.3.89), encoded by IHANNKHC_02250 or IHANNKHC_03715 or IHANNKHC_04195 or IHANNKHC_04868.
- ATP + Deoxyuridine => ADP + DUMP + H+ in the cytosol. Deoxyuridine kinase (ATP:Deoxyuridine) (EC 2.7.1.145, 2.7.1.21), encoded by IHANNKHC_04770.
- DUMP + 5,10-Methylenetetrahydrofolate => 7,8-Dihydrofolate + DTMP in the cytosol. Thymidylate synthase (EC 2.1.1.45), encoded by IHANNKHC_00785.
- ATP + DTMP <=> ADP + DTDP in the cytosol. DTMP kinase (EC 2.7.4.12, 2.7.4.13, 2.7.4.9), encoded by IHANNKHC_02783.
- ATP + DTDP <=> ADP + DTTP in the cytosol. Nucleoside-diphosphate kinase (ATP:dTDP) (EC 2.7.4.6), encoded by IHANNKHC_00443 or IHANNKHC_01866.
- DTTP + H2O => DTMP + H+ + Diphosphate in the cytosol. Nucleoside triphosphate pyrophosphorylase (dttp) (EC 3.6.1.19, 3.6.1.9), encoded by IHANNKHC_02089 or IHANNKHC_02772 or IHANNKHC_03742.
- DTMP + H2O => Phosphate + Thymidine in the cytosol. 5'-nucleotidase (dTMP) (EC 3.1.3.35, 3.1.3.5, 3.1.3.89), encoded by IHANNKHC_02250 or IHANNKHC_03715 or IHANNKHC_04195 or IHANNKHC_04868.
- ATP + Thymidine => ADP + DTMP + H+ in the cytosol. Thymidine kinase (ATP:thymidine) (EC 2.7.1.145, 2.7.1.21), encoded by IHANNKHC_04770.
- DTDP + H+ + Phosphoenolpyruvate => DTTP + Pyruvate in the cytosol. RE2954, encoded by IHANNKHC_01979.
- ATP + DUMP <=> ADP + DUDP in the cytosol. Uridylate kinase (dUMP) (EC 2.7.4.13, 2.7.4.4, 2.7.4.9), encoded by IHANNKHC_01019.
- ATP + DUDP <=> ADP + DUTP in the cytosol. Nucleoside-diphosphate kinase (ATP:dUDP) (EC 2.7.4.6), encoded by IHANNKHC_00443 or IHANNKHC_01866.
- ATP + DCDP <=> ADP + DCTP in the cytosol. Nucleoside-diphosphate kinase (ATP:dCDP) (EC 2.7.4.6), encoded by IHANNKHC_00443 or IHANNKHC_01866.
- DCTP + H2O => DCMP + H+ + Diphosphate in the cytosol. Nucleoside triphosphate pyrophosphorylase (dctp) (EC 3.6.1.12, 3.6.1.65, 3.6.1.9), encoded by IHANNKHC_01898 or IHANNKHC_03742.
- ATP + DCMP <=> ADP + DCDP in the cytosol. Cytidylate kinase (dCMP) (EC 2.7.4.13, 2.7.4.14, 2.7.4.25), encoded by IHANNKHC_02685.
- DCMP + H2O => Deoxycytidine + Phosphate in the cytosol. 5'-nucleotidase (dCMP) (EC 3.1.3.5, 3.1.3.89), encoded by IHANNKHC_02250 or IHANNKHC_03715.
- Deoxycytidine + H2O + H+ => Deoxyuridine + Ammonium in the cytosol. Deoxycytidine deaminase (EC 3.5.4.5), encoded by IHANNKHC_04161.
- CTP + Flavodoxin (reduced) - obsolete => DCTP + Flavodoxin (oxidized) - obsolete + H2O in the cytosol. Ribonucleoside-triphosphate reductase (CTP) (flavodoxin), encoded by (IHANNKHC_00824 and IHANNKHC_02173) or (IHANNKHC_02173 and IHANNKHC_03815) or (IHANNKHC_00824 and IHANNKHC_02172 and IHANNKHC_02173) or (IHANNKHC_00824 and IHANNKHC_02173 and IHANNKHC_02447) or (IHANNKHC_02172 and IHANNKHC_02173 and IHANNKHC_03815) or (IHANNKHC_02173 and IHANNKHC_02447 and IHANNKHC_03815) or (IHANNKHC_00824 and IHANNKHC_02172 and IHANNKHC_02173 and IHANNKHC_02447) or (IHANNKHC_02172 and IHANNKHC_02173 and IHANNKHC_02447 and IHANNKHC_03815).
- CDP + Reduced thioredoxin => DCDP + H2O + Oxidized thioredoxin in the cytosol. Ribonucleoside-diphosphate reductase (CDP) (EC 1.17.4.1), encoded by IHANNKHC_00459 or IHANNKHC_02861 or IHANNKHC_02872 or IHANNKHC_03337 or IHANNKHC_04579 or (IHANNKHC_02276 and IHANNKHC_02277) or (IHANNKHC_02871 and IHANNKHC_02872) or (IHANNKHC_02276 and IHANNKHC_02277 and IHANNKHC_02861) or (IHANNKHC_02276 and IHANNKHC_02277 and IHANNKHC_04579).
- CDP + Glutaredoxin (reduced) => DCDP + Glutaredoxin (oxidized) + H2O in the cytosol. Ribonucleoside-diphosphate reductase (CDP) (glutaredoxin), encoded by IHANNKHC_02871 or (IHANNKHC_02422 and IHANNKHC_02871) or (IHANNKHC_02871 and IHANNKHC_02872) or (IHANNKHC_02871 and IHANNKHC_04011) or (IHANNKHC_02871 and IHANNKHC_04608) or (IHANNKHC_02422 and IHANNKHC_02871 and IHANNKHC_02872) or (IHANNKHC_02644 and IHANNKHC_02871 and IHANNKHC_02872) or (IHANNKHC_02871 and IHANNKHC_02872 and IHANNKHC_04011) or (IHANNKHC_02871 and IHANNKHC_02872 and IHANNKHC_04608).
- 2 GTP => Cyclic diguanosine monophosphate + 2 Diphosphate in the cytosol. Diguanylate cyclase, encoded by IHANNKHC_00494 or IHANNKHC_00590 or IHANNKHC_00670 or IHANNKHC_01195 or IHANNKHC_01630 or IHANNKHC_01765 or IHANNKHC_01804 or IHANNKHC_02114 or IHANNKHC_02215 or IHANNKHC_02747 or IHANNKHC_02796 or IHANNKHC_02800 or IHANNKHC_03126 or IHANNKHC_03313 or IHANNKHC_04035.
- GTP + H2O + H+ => Ammonium + XTP in the cytosol. GTP amine hydrolysis (spontaneous), spontaneous (no gene).
- H2O + XTP => H+ + Diphosphate + Xanthosine 5'-phosphate in the cytosol. Nucleoside triphosphate pyrophosphorylase (xtp) (EC 3.6.1.-, 3.6.1.66), encoded by IHANNKHC_00870.
- GTP => 3',5'-Cyclic GMP + Diphosphate in the cytosol. Guanylate cyclase (EC 4.6.1.1, 4.6.1.2), encoded by IHANNKHC_00991 or IHANNKHC_01630 or IHANNKHC_02085 or IHANNKHC_02627 or IHANNKHC_03143.
- 3',5'-Cyclic GMP + H2O => GMP + H+ in the cytosol. 3',5'-cyclic-nucleotide phosphodiesterase (EC 3.1.4.17, 3.1.4.35), encoded by IHANNKHC_00217 or IHANNKHC_00955 or IHANNKHC_01936 or IHANNKHC_03425 or IHANNKHC_03862.
- 5-Phosphoguanylyl(3->5)guanosine + H2O => 2 GMP + H+ in the cytosol. Linear diguanylate phosphodiesterase, encoded by IHANNKHC_03458.
- GDP + H2O => GMP + H+ + Phosphate in the cytosol. Nucleoside diphosphatase  GDP (EC 3.6.1.42, 3.6.1.5, 3.6.1.6), encoded by IHANNKHC_02419 or IHANNKHC_02815.
- H2O + UDP => H+ + Phosphate + UMP in the cytosol. Nucleoside diphosphatase  UDP (EC 3.1.3.2, 3.6.1.5, 3.6.1.6, 3.6.1.9), encoded by IHANNKHC_02419.
- ATP + GDP <=> ADP + GTP in the cytosol. Nucleoside-diphosphate kinase (ATP:GDP) (EC 2.7.4.6), encoded by IHANNKHC_00443 or IHANNKHC_01866.
- ATP + UDP <=> ADP + UTP in the cytosol. Nucleoside-diphosphate kinase (ATP:UDP) (EC 2.7.4.6), encoded by IHANNKHC_00443 or IHANNKHC_01866.
- H2O + UTP => H+ + Diphosphate + UMP in the cytosol. Nucleoside triphosphate pyrophosphorylase (utp) (EC 3.6.1.8, 3.6.1.9), encoded by IHANNKHC_02089 or IHANNKHC_02772 or IHANNKHC_03742.
- Reduced thioredoxin + UTP => DUTP + H2O + Oxidized thioredoxin in the cytosol. Ribonucleoside triphosphate reductase  UTP (EC 1.17.4.2), encoded by IHANNKHC_02873.
- Flavodoxin (reduced) - obsolete + UTP => DUTP + Flavodoxin (oxidized) - obsolete + H2O in the cytosol. Ribonucleoside-triphosphate reductase (UTP) (flavodoxin), encoded by (IHANNKHC_00824 and IHANNKHC_02173) or (IHANNKHC_02173 and IHANNKHC_03815) or (IHANNKHC_00824 and IHANNKHC_02172 and IHANNKHC_02173) or (IHANNKHC_00824 and IHANNKHC_02173 and IHANNKHC_02447) or (IHANNKHC_02172 and IHANNKHC_02173 and IHANNKHC_03815) or (IHANNKHC_02173 and IHANNKHC_02447 and IHANNKHC_03815) or (IHANNKHC_00824 and IHANNKHC_02172 and IHANNKHC_02173 and IHANNKHC_02447) or (IHANNKHC_02172 and IHANNKHC_02173 and IHANNKHC_02447 and IHANNKHC_03815).
- ATP + H+ + Nicotinate D-ribonucleotide <=> Deamino-NAD+ + Diphosphate in the cytosol. Nicotinate-nucleotide adenylyltransferase (EC 2.7.7.1, 2.7.7.18), encoded by IHANNKHC_03783.
- H2O + Xanthosine 5'-phosphate => Phosphate + Xanthosine in the periplasm. 5'-nucleotidase (XMP) (EC 3.1.3.5), encoded by IHANNKHC_00448.
- H2O + IMP => Inosine + Phosphate in the periplasm. 5'-nucleotidase (IMP) (EC 3.1.3.5, 3.1.3.99), encoded by IHANNKHC_00448.
- DIMP C10H12N4O7P + H2O => Deoxyinosine + Phosphate in the periplasm. 5'-nucleotidase (dIMP) (periplasm), encoded by IHANNKHC_00448.
- DUMP + H2O => Deoxyuridine + Phosphate in the periplasm. 5'-nucleotidase (dUMP) (EC 3.1.3.5, 3.1.3.89), encoded by IHANNKHC_00448.
- H2O + UMP => Phosphate + Uridine in the periplasm. 5'-nucleotidase (UMP) (EC 3.1.3.5), encoded by IHANNKHC_00448 or IHANNKHC_02023.
- DCMP + H2O => Deoxycytidine + Phosphate in the periplasm. 5'-nucleotidase (dCMP) (EC 3.1.3.5, 3.1.3.89), encoded by IHANNKHC_00448.
- CMP + H2O => Cytidine + Phosphate in the cytosol. 5'-nucleotidase (CMP) (EC 3.1.3.5, 3.1.3.91), encoded by IHANNKHC_03715 or IHANNKHC_03806.
- Cytidine + H2O + H+ => Ammonium + Uridine in the cytosol. Cytidine deaminase (EC 3.5.4.5), encoded by IHANNKHC_04161.
- ATP + Cytidine => ADP + CMP + H+ in the cytosol. ATP:cytidine 5'-phosphotransferase (EC 2.7.1.213, 2.7.1.48), encoded by IHANNKHC_00215.
- Cytidine + GTP => CMP + GDP + H+ in the cytosol. Cytidine kinase (GTP) (EC 2.7.1.213, 2.7.1.48), encoded by IHANNKHC_00215.
- CMP + H2O => Cytidine + Phosphate in the periplasm. 5'-nucleotidase (CMP) (EC 3.1.3.5, 3.1.3.91), encoded by IHANNKHC_00448 or IHANNKHC_02023.
- DTMP + H2O => Phosphate + Thymidine in the periplasm. 5'-nucleotidase (dTMP) (EC 3.1.3.35, 3.1.3.5, 3.1.3.89), encoded by IHANNKHC_00448.
- DAMP + H2O => Deoxyadenosine + Phosphate in the periplasm. 5'-nucleotidase (dAMP) (EC 3.1.3.5, 3.1.3.89), encoded by IHANNKHC_00448.
- AMP + H2O => Adenosine + Phosphate in the cytosol. 5'-nucleotidase (AMP) (EC 3.1.3.5), encoded by IHANNKHC_03715 or IHANNKHC_03806.
- Adenosine + H2O + H+ => Inosine + Ammonium in the cytosol. Adenosine deaminase (EC 3.5.4.4), encoded by IHANNKHC_04471.
- Adenosine + ATP => ADP + AMP + H+ in the cytosol. Adenosine kinase (EC 2.7.1.20, 2.7.1.74), encoded by IHANNKHC_00443.
- AMP + H2O => Adenosine + Phosphate in the periplasm. 5'-nucleotidase (AMP) (EC 3.1.3.5), encoded by IHANNKHC_00448 or IHANNKHC_02023.
- DGMP + H2O => Deoxyguanosine + Phosphate in the periplasm. 5'-nucleotidase (dGMP) (EC 3.1.3.5, 3.1.3.89), encoded by IHANNKHC_00448.
- GMP + H2O => Guanosine + Phosphate in the periplasm. 5'-nucleotidase (GMP) (EC 3.1.3.5), encoded by IHANNKHC_00448 or IHANNKHC_02023.
- GTP + H2O => GDP + H+ + Phosphate in the cytosol. Nucleoside-triphosphatase (GTP) (EC 3.6.1.15, 3.6.1.5, 3.6.5.1, 3.6.5.2, 3.6.5.3, 3.6.5.4, 3.6.5.5, 3.6.5.6), encoded by IHANNKHC_00539 or IHANNKHC_00923 or IHANNKHC_01528 or IHANNKHC_01541 or IHANNKHC_02157 or IHANNKHC_03017 or IHANNKHC_04135 or (IHANNKHC_00539 and IHANNKHC_02366).
- GTP + H2O => GDP + H+ + Phosphate in the periplasm. Nucleoside-triphosphatase (GTP) (periplasm) (EC 3.6.1.15, 3.6.1.5, 3.6.5.1, 3.6.5.2, 3.6.5.3, 3.6.5.4, 3.6.5.5, 3.6.5.6), no gene assigned.
- GTP + H2O => GMP + H+ + Diphosphate in the cytosol. Nucleoside triphosphate pyrophosphorylase (gtp) (EC 3.6.1.-, 3.6.1.8, 3.6.1.9), encoded by IHANNKHC_01111 or IHANNKHC_03742.
- ATP + H2O => AMP + H+ + Diphosphate in the cytosol. Nucleoside triphosphate pyrophosphorylase (atp) (EC 3.6.1.8, 3.6.1.9), encoded by IHANNKHC_02682 or IHANNKHC_03742.
- GTP + H2O => Guanosine + Inorganic triphosphate in the cytosol. Nucleoside triphosphate tripolyhydrolase, encoded by IHANNKHC_01028.
- H+ + Phosphoenolpyruvate + UDP => Pyruvate + UTP in the cytosol. Pyruvate kinase(2) (EC 2.7.1.40), encoded by IHANNKHC_01979.
- GDP + H+ + Phosphoenolpyruvate => GTP + Pyruvate in the cytosol. Pyruvate kinase(3) (EC 2.7.1.40), encoded by IHANNKHC_01979.
- ADP + Reduced thioredoxin => DADP + H2O + Oxidized thioredoxin in the cytosol. Ribonucleoside-diphosphate reductase (ADP) (EC 1.17.4.1), encoded by IHANNKHC_00459 or IHANNKHC_02861 or IHANNKHC_02872 or IHANNKHC_03337 or IHANNKHC_04579 or (IHANNKHC_02276 and IHANNKHC_02277) or (IHANNKHC_02871 and IHANNKHC_02872) or (IHANNKHC_02276 and IHANNKHC_02277 and IHANNKHC_02861) or (IHANNKHC_02276 and IHANNKHC_02277 and IHANNKHC_04579).
- ATP + DAMP <=> ADP + DADP in the cytosol. Deoxyadenylate kinase (EC 2.7.4.11, 2.7.4.13, 2.7.4.3), encoded by IHANNKHC_00443 or IHANNKHC_02484.
- ATP + DADP <=> ADP + DATP in the cytosol. Nucleoside-diphosphate kinase (ATP:dADP) (EC 2.7.4.6), encoded by IHANNKHC_00443 or IHANNKHC_01866.
- DATP + H2O + H+ => DITP(4-) + Ammonium in the cytosol. DATP amine hydrolysis (spontaneous), spontaneous (no gene).
- DITP(4-) + H2O => DIDP; 2'-deoxyinosine-5'-diphosphate(3-) + H+ + Phosphate in the cytosol. Nucleoside-triphosphatase (dITP), encoded by IHANNKHC_01199.
- DITP(4-) + H2O => DIMP C10H12N4O7P + H+ + Diphosphate in the cytosol. Nucleoside triphosphate pyrophosphorylase (ditp) (EC 3.6.1.-, 3.6.1.66), encoded by IHANNKHC_00870.
- DIMP C10H12N4O7P + H2O => Deoxyinosine + Phosphate in the cytosol. 5'-nucleotidase (dIMP), encoded by IHANNKHC_02250 or IHANNKHC_03715 or IHANNKHC_04195.
- DATP + H2O => DAMP + H+ + Diphosphate in the cytosol. Nucleoside triphosphate pyrophosphorylase (datp) (EC 3.6.1.19, 3.6.1.9), encoded by IHANNKHC_01990 or IHANNKHC_03742.
- DAMP + H2O => Deoxyadenosine + Phosphate in the cytosol. 5'-nucleotidase (dAMP) (EC 3.1.3.5, 3.1.3.89), encoded by IHANNKHC_02250 or IHANNKHC_03715.
- Deoxyadenosine + H2O + H+ => Deoxyinosine + Ammonium in the cytosol. Deoxyadenosine deaminase (EC 3.5.4.4), encoded by IHANNKHC_04471.
- ADP + Glutaredoxin (reduced) => DADP + Glutaredoxin (oxidized) + H2O in the cytosol. Ribonucleoside-diphosphate reductase (ADP) (glutaredoxin), encoded by IHANNKHC_02871 or (IHANNKHC_02422 and IHANNKHC_02871) or (IHANNKHC_02871 and IHANNKHC_02872) or (IHANNKHC_02871 and IHANNKHC_04011) or (IHANNKHC_02871 and IHANNKHC_04608) or (IHANNKHC_02422 and IHANNKHC_02871 and IHANNKHC_02872) or (IHANNKHC_02644 and IHANNKHC_02871 and IHANNKHC_02872) or (IHANNKHC_02871 and IHANNKHC_02872 and IHANNKHC_04011) or (IHANNKHC_02871 and IHANNKHC_02872 and IHANNKHC_04608).
- GDP + Reduced thioredoxin => DGDP + H2O + Oxidized thioredoxin in the cytosol. Ribonucleoside-diphosphate reductase (GDP) (EC 1.17.4.1), encoded by IHANNKHC_00459 or IHANNKHC_02861 or IHANNKHC_02872 or IHANNKHC_03337 or IHANNKHC_04579 or (IHANNKHC_02276 and IHANNKHC_02277) or (IHANNKHC_02871 and IHANNKHC_02872) or (IHANNKHC_02276 and IHANNKHC_02277 and IHANNKHC_02861) or (IHANNKHC_02276 and IHANNKHC_02277 and IHANNKHC_04579).
- ATP + DGMP <=> ADP + DGDP in the cytosol. Deoxyguanylate kinase (dGMP:ATP) (EC 2.7.4.12, 2.7.4.13, 2.7.4.8), encoded by IHANNKHC_02384.
- ATP + DGDP <=> ADP + DGTP in the cytosol. Nucleoside-diphosphate kinase (ATP:dGDP) (EC 2.7.4.6), encoded by IHANNKHC_00443 or IHANNKHC_01866.
- DGTP + H2O => DGMP + H+ + Diphosphate in the cytosol. Nucleoside triphosphate pyrophosphorylase (dgtp) (EC 3.6.1.-, 3.6.1.19, 3.6.1.9), encoded by IHANNKHC_01111 or IHANNKHC_03742.
- DGMP + H2O => Deoxyguanosine + Phosphate in the cytosol. 5'-nucleotidase (dGMP) (EC 3.1.3.5, 3.1.3.89), encoded by IHANNKHC_02250 or IHANNKHC_03715 or IHANNKHC_04195.
- DGTP + H2O => Deoxyguanosine + Inorganic triphosphate in the cytosol. Nucleoside triphosphate tripolyhydrolase (EC 3.1.5.1), encoded by IHANNKHC_01028.
- GDP + Glutaredoxin (reduced) => DGDP + Glutaredoxin (oxidized) + H2O in the cytosol. Ribonucleoside-diphosphate reductase (GDP) (glutaredoxin), encoded by IHANNKHC_02871 or (IHANNKHC_02422 and IHANNKHC_02871) or (IHANNKHC_02871 and IHANNKHC_02872) or (IHANNKHC_02871 and IHANNKHC_04011) or (IHANNKHC_02871 and IHANNKHC_04608) or (IHANNKHC_02422 and IHANNKHC_02871 and IHANNKHC_02872) or (IHANNKHC_02644 and IHANNKHC_02871 and IHANNKHC_02872) or (IHANNKHC_02871 and IHANNKHC_02872 and IHANNKHC_04011) or (IHANNKHC_02871 and IHANNKHC_02872 and IHANNKHC_04608).
- Reduced thioredoxin + UDP => DUDP + H2O + Oxidized thioredoxin in the cytosol. Ribonucleoside-diphosphate reductase (UDP) (EC 1.17.4.1), encoded by IHANNKHC_00459 or IHANNKHC_02861 or IHANNKHC_02872 or IHANNKHC_03337 or IHANNKHC_04579 or (IHANNKHC_02276 and IHANNKHC_02277) or (IHANNKHC_02871 and IHANNKHC_02872) or (IHANNKHC_02276 and IHANNKHC_02277 and IHANNKHC_02861) or (IHANNKHC_02276 and IHANNKHC_02277 and IHANNKHC_04579).
- Glutaredoxin (reduced) + UDP => DUDP + Glutaredoxin (oxidized) + H2O in the cytosol. Ribonucleoside-diphosphate reductase (UDP) (glutaredoxin), encoded by IHANNKHC_02871 or (IHANNKHC_02422 and IHANNKHC_02871) or (IHANNKHC_02871 and IHANNKHC_02872) or (IHANNKHC_02871 and IHANNKHC_04011) or (IHANNKHC_02871 and IHANNKHC_04608) or (IHANNKHC_02422 and IHANNKHC_02871 and IHANNKHC_02872) or (IHANNKHC_02644 and IHANNKHC_02871 and IHANNKHC_02872) or (IHANNKHC_02871 and IHANNKHC_02872 and IHANNKHC_04011) or (IHANNKHC_02871 and IHANNKHC_02872 and IHANNKHC_04608).
- ATP + Reduced thioredoxin => DATP + H2O + Oxidized thioredoxin in the cytosol. Ribonucleoside triphosphate reductase  ATP (EC 1.17.4.2), encoded by IHANNKHC_02873.
- ATP + Flavodoxin (reduced) - obsolete => DATP + Flavodoxin (oxidized) - obsolete + H2O in the cytosol. Ribonucleoside-triphosphate reductase (ATP) (flavodoxin), encoded by (IHANNKHC_00824 and IHANNKHC_02173) or (IHANNKHC_02173 and IHANNKHC_03815) or (IHANNKHC_00824 and IHANNKHC_02172 and IHANNKHC_02173) or (IHANNKHC_00824 and IHANNKHC_02173 and IHANNKHC_02447) or (IHANNKHC_02172 and IHANNKHC_02173 and IHANNKHC_03815) or (IHANNKHC_02173 and IHANNKHC_02447 and IHANNKHC_03815) or (IHANNKHC_00824 and IHANNKHC_02172 and IHANNKHC_02173 and IHANNKHC_02447) or (IHANNKHC_02172 and IHANNKHC_02173 and IHANNKHC_02447 and IHANNKHC_03815).
- GTP + Reduced thioredoxin => DGTP + H2O + Oxidized thioredoxin in the cytosol. Ribonucleoside triphosphate reductase  GTP (EC 1.17.4.2), encoded by IHANNKHC_02873.
- Flavodoxin (reduced) - obsolete + GTP => DGTP + Flavodoxin (oxidized) - obsolete + H2O in the cytosol. Ribonucleoside-triphosphate reductase (GTP) (flavodoxin), encoded by (IHANNKHC_00824 and IHANNKHC_02173) or (IHANNKHC_02173 and IHANNKHC_03815) or (IHANNKHC_00824 and IHANNKHC_02172 and IHANNKHC_02173) or (IHANNKHC_00824 and IHANNKHC_02173 and IHANNKHC_02447) or (IHANNKHC_02172 and IHANNKHC_02173 and IHANNKHC_03815) or (IHANNKHC_02173 and IHANNKHC_02447 and IHANNKHC_03815) or (IHANNKHC_00824 and IHANNKHC_02172 and IHANNKHC_02173 and IHANNKHC_02447) or (IHANNKHC_02172 and IHANNKHC_02173 and IHANNKHC_02447 and IHANNKHC_03815).

Genes: IHANNKHC_01511, IHANNKHC_04695, IHANNKHC_02023, IHANNKHC_03715, IHANNKHC_04471, IHANNKHC_00443, IHANNKHC_02484, IHANNKHC_03879, IHANNKHC_04263, IHANNKHC_00584, IHANNKHC_01394, IHANNKHC_01664, IHANNKHC_03355, IHANNKHC_00434, IHANNKHC_02822, IHANNKHC_00113, IHANNKHC_01157, IHANNKHC_04929, IHANNKHC_00818, IHANNKHC_02419, IHANNKHC_01890, IHANNKHC_04161, IHANNKHC_00215, IHANNKHC_02685, IHANNKHC_00214, IHANNKHC_02384, IHANNKHC_00494, IHANNKHC_00590, IHANNKHC_00670, IHANNKHC_01195, IHANNKHC_01630, IHANNKHC_01765, IHANNKHC_01804, IHANNKHC_02114, IHANNKHC_02215, IHANNKHC_02747, IHANNKHC_02796, IHANNKHC_02800, IHANNKHC_03126, IHANNKHC_03313, IHANNKHC_04035, IHANNKHC_02783, IHANNKHC_04770, IHANNKHC_01222, IHANNKHC_01224, IHANNKHC_02395, IHANNKHC_00445, IHANNKHC_00991, IHANNKHC_02085, IHANNKHC_02627, IHANNKHC_03143, IHANNKHC_00308, IHANNKHC_01053, IHANNKHC_03315, IHANNKHC_03458, IHANNKHC_02815, IHANNKHC_01866, IHANNKHC_03783, IHANNKHC_02250, IHANNKHC_04195, IHANNKHC_04868, IHANNKHC_00448, IHANNKHC_03806, IHANNKHC_01199, IHANNKHC_01541, IHANNKHC_00539, IHANNKHC_00923, IHANNKHC_01528, IHANNKHC_02157, IHANNKHC_03017, IHANNKHC_04135, IHANNKHC_02366, IHANNKHC_02392, IHANNKHC_01111, IHANNKHC_03742, IHANNKHC_00870, IHANNKHC_01898, IHANNKHC_01990, IHANNKHC_02682, IHANNKHC_02089, IHANNKHC_02772, IHANNKHC_01028, IHANNKHC_00028, IHANNKHC_01392, IHANNKHC_03425, IHANNKHC_03862, IHANNKHC_00217, IHANNKHC_00955, IHANNKHC_01936, IHANNKHC_04696, IHANNKHC_00009, IHANNKHC_03822, IHANNKHC_04428, IHANNKHC_01979, IHANNKHC_04233, IHANNKHC_04694, IHANNKHC_04698, IHANNKHC_00459, IHANNKHC_02861, IHANNKHC_02872, IHANNKHC_03337, IHANNKHC_04579, IHANNKHC_02276, IHANNKHC_02277, IHANNKHC_02871, IHANNKHC_02422, IHANNKHC_04011, IHANNKHC_04608, IHANNKHC_02644, IHANNKHC_02873, IHANNKHC_00824, IHANNKHC_02173, IHANNKHC_03815, IHANNKHC_02172, IHANNKHC_02447, IHANNKHC_00785, IHANNKHC_01019, IHANNKHC_01809, IHANNKHC_04697